Cbuty.tcds.top4.gramPosN.cim8.manual (NoraBeier/cAAMsGEMs_of_SIHUMIx): Phenylalanine, tyrosine and tryptophan biosynthesis
Organism: an organism or community that the file does not name
4 reactions and 4 genes.
The model file names no subsystems; reactions are grouped by the subsystem or pathway that their identifiers have in BiGG, VMH, KEGG or MetaCyc, so a group may be only a fragment of its pathway.

1. Anthranilate synthase 2 (ANS2), EC 4.1.3.27
   Chorismate + Ammonium -> Anthranilate + H2O + H+ + Pyruvate  (cytosol)
   Genes: lcl_CP040626_1_prot_QMW91042_1_1690 and lcl_CP040626_1_prot_QMW91043_1_1691
   KEGG R00985; MetaNetX MNXR95844

2. Prephenate transaminase (AROAT)
   L-Glutamate + H+ + Prephenate <-> L-Arogenate + 2-Oxoglutarate  (cytosol)

3. ARNO
   L-Arogenate + NAD+ -> CO2 + H+ + NADH + L-Tyrosine  (cytosol)
   Genes: lcl_CP040626_1_prot_QMW89922_1_526

4. L-Arogenate hydro-lyase (AROH), EC 4.2.1.51, 4.2.1.91
   L-Arogenate -> CO2 + H2O + L-Phenylalanine  (cytosol)
   Genes: lcl_CP040626_1_prot_QMW89909_1_513
   Rhea 12536, 12537; KEGG R00691; MetaNetX MNXR95958